AGORA2 Staphylococcus aureus M0415: Galactose metabolism
Organism: Staphylococcus aureus M0415
9 reactions and 6 genes.

- H2O + Lactose 6-phosphate ⇌ 6-Phospho-D-galactose + D-glucose in the cytosol. 6-phospho-beta-galactosidase (EC 3.2.1.85), no gene assigned.
- H2O + Lactose 6-phosphate ⇌ 6-Phospho-D-galactose + beta D-glucose in the cytosol. 6-phospho-beta-galactosidase (EC 3.2.1.85), encoded by B963_RS04775.
- 6-Phospho-D-galactose ⇌ D-Tagatose 6-phosphate in the cytosol. galactose-6-phosphate isomerase (EC 5.3.1.26), no gene assigned.
- Galactitol 1-phosphate + NAD+ ⇌ H+ + NADH + D-Tagatose 6-phosphate in the cytosol. Galactitol-1-phosphate dehydrogenase (EC 1.1.1.251), encoded by B963_RS08465.
- ATP + D-Galactose → ADP + D-galactopyranose 1-phosphate + H+ in the cytosol. Galactokinase (EC 2.7.1.6), no gene assigned.
- D-galactopyranose 1-phosphate + UDPglucose ⇌ D-Glucose 1-phosphate + UDP-D-galactose(2-) in the cytosol. UDPglucose-Hexose-1-Phosphate Uridylyltransferase (EC 2.7.7.12), no gene assigned.
- D-Glucose 1-phosphate + H+ + UTP ⇌ Diphosphate + UDPglucose in the cytosol. UTP-Glucose-1-Phosphate Uridylyltransferase (EC 2.7.7.9), encoded by B963_RS06270.
- UDPglucose ⇌ UDP-D-galactose(2-) in the cytosol. UDPglucose 4-Epimerase (EC 5.1.3.2), encoded by B963_RS07875 or B963_RS08050.
- D-Tagatose 1,6-biphosphate ⇌ Dihydroxyacetone phosphate + Glyceraldehyde 3-phosphate in the cytosol. Tagatose-bisphosphate aldolase (EC 4.1.2.40), encoded by B963_RS04790.

Genes: B963_RS04775, B963_RS06270, B963_RS08465, B963_RS04790, B963_RS07875, B963_RS08050